Organism: Homo sapiens

Associated metabolites:
PC(20:4(5Z,8Z,11Z,14Z)-OH(19S)/20:4(8Z,11Z,14Z,17Z)); PC(20:4(5Z,8Z,11Z,14Z)-OH(19S)/20:5(5Z,8Z,11Z,14Z,17Z)); PC(20:4(5Z,8Z,11Z,14Z)-OH(19S)/22:0); PC(20:4(5Z,8Z,11Z,14Z)-OH(19S)/22:1(13Z)); PC(20:4(5Z,8Z,11Z,14Z)-OH(19S)/22:2(13Z,16Z)); PC(20:4(5Z,8Z,11Z,14Z)-OH(19S)/22:3(10Z,13Z,16Z)); PC(20:4(5Z,8Z,11Z,14Z)-OH(19S)/22:4(7Z,10Z,13Z,16Z)); PC(20:4(5Z,8Z,11Z,14Z)-OH(19S)/22:5(4Z,7Z,10Z,13Z,16Z)); PC(20:4(5Z,8Z,11Z,14Z)-OH(19S)/22:5(7Z,10Z,13Z,16Z,19Z)); PC(20:4(5Z,8Z,11Z,14Z)-OH(19S)/22:6(4Z,7Z,10Z,13Z,16Z,19Z)); PC(20:4(5Z,8Z,11Z,14Z)-OH(19S)/24:0); PC(20:4(5Z,8Z,11Z,14Z)-OH(19S)/24:1(15Z)); PC(20:4(5Z,8Z,11Z,14Z)-OH(19S)/2:0); PC(20:4(5Z,8Z,11Z,14Z)-OH(19S)/DiMe(11,3)); PC(20:4(5Z,8Z,11Z,14Z)-OH(19S)/DiMe(11,5)); PC(20:4(5Z,8Z,11Z,14Z)-OH(19S)/DiMe(13,5)); PC(20:4(5Z,8Z,11Z,14Z)-OH(19S)/DiMe(9,3)); PC(20:4(5Z,8Z,11Z,14Z)-OH(19S)/DiMe(9,5)); PC(20:4(5Z,8Z,11Z,14Z)-OH(19S)/P-16:0); PC(20:4(5Z,8Z,11Z,14Z)-OH(19S)/P-18:0); PC(20:4(5Z,8Z,11Z,14Z)-OH(19S)/P-18:1(11Z)); PC(20:4(5Z,8Z,11Z,14Z)-OH(19S)/P-18:1(9Z)); PC(20:4(5Z,8Z,11Z,14Z)-OH(20)/14:0); PC(20:4(5Z,8Z,11Z,14Z)-OH(20)/14:1(9Z)); PC(20:4(5Z,8Z,11Z,14Z)-OH(20)/15:0); PC(20:4(5Z,8Z,11Z,14Z)-OH(20)/16:0); PC(20:4(5Z,8Z,11Z,14Z)-OH(20)/16:1(9Z)); PC(20:4(5Z,8Z,11Z,14Z)-OH(20)/17:0); PC(20:4(5Z,8Z,11Z,14Z)-OH(20)/18:0); PC(20:4(5Z,8Z,11Z,14Z)-OH(20)/18:1(11Z)); PC(20:4(5Z,8Z,11Z,14Z)-OH(20)/18:1(9Z)); PC(20:4(5Z,8Z,11Z,14Z)-OH(20)/18:2(9Z,12Z)); PC(20:4(5Z,8Z,11Z,14Z)-OH(20)/18:3(6Z,9Z,12Z)); PC(20:4(5Z,8Z,11Z,14Z)-OH(20)/18:3(9Z,12Z,15Z)); PC(20:4(5Z,8Z,11Z,14Z)-OH(20)/18:4(6Z,9Z,12Z,15Z)); PC(20:4(5Z,8Z,11Z,14Z)-OH(20)/20:0); PC(20:4(5Z,8Z,11Z,14Z)-OH(20)/20:1(11Z)); PC(20:4(5Z,8Z,11Z,14Z)-OH(20)/20:2(11Z,14Z)); PC(20:4(5Z,8Z,11Z,14Z)-OH(20)/20:3(5Z,8Z,11Z)); PC(20:4(5Z,8Z,11Z,14Z)-OH(20)/20:3(8Z,11Z,14Z)); PC(20:4(5Z,8Z,11Z,14Z)-OH(20)/20:4(5Z,8Z,11Z,14Z)); PC(20:4(5Z,8Z,11Z,14Z)-OH(20)/20:4(8Z,11Z,14Z,17Z)); PC(20:4(5Z,8Z,11Z,14Z)-OH(20)/20:5(5Z,8Z,11Z,14Z,17Z)); PC(20:4(5Z,8Z,11Z,14Z)-OH(20)/22:0); PC(20:4(5Z,8Z,11Z,14Z)-OH(20)/22:1(13Z)); PC(20:4(5Z,8Z,11Z,14Z)-OH(20)/22:2(13Z,16Z)); PC(20:4(5Z,8Z,11Z,14Z)-OH(20)/22:3(10Z,13Z,16Z)); PC(20:4(5Z,8Z,11Z,14Z)-OH(20)/22:4(7Z,10Z,13Z,16Z)); PC(20:4(5Z,8Z,11Z,14Z)-OH(20)/22:5(4Z,7Z,10Z,13Z,16Z)); PC(20:4(5Z,8Z,11Z,14Z)-OH(20)/22:5(7Z,10Z,13Z,16Z,19Z)); PC(20:4(5Z,8Z,11Z,14Z)-OH(20)/22:6(4Z,7Z,10Z,13Z,16Z,19Z)); PC(20:4(5Z,8Z,11Z,14Z)-OH(20)/24:0); PC(20:4(5Z,8Z,11Z,14Z)-OH(20)/24:1(15Z)); PC(20:4(5Z,8Z,11Z,14Z)-OH(20)/2:0); PC(20:4(5Z,8Z,11Z,14Z)-OH(20)/DiMe(11,3)); PC(20:4(5Z,8Z,11Z,14Z)-OH(20)/DiMe(11,5)); PC(20:4(5Z,8Z,11Z,14Z)-OH(20)/DiMe(13,5)); PC(20:4(5Z,8Z,11Z,14Z)-OH(20)/DiMe(9,3)); PC(20:4(5Z,8Z,11Z,14Z)-OH(20)/DiMe(9,5)); PC(20:4(5Z,8Z,11Z,14Z)-OH(20)/P-16:0); PC(20:4(5Z,8Z,11Z,14Z)-OH(20)/P-18:0); PC(20:4(5Z,8Z,11Z,14Z)-OH(20)/P-18:1(11Z)); PC(20:4(5Z,8Z,11Z,14Z)-OH(20)/P-18:1(9Z)); PC(20:4(5Z,8Z,11Z,14Z)/18:1(12Z)-2OH(9,10)); PC(20:4(5Z,8Z,11Z,14Z)/18:1(12Z)-O(9S,10R)); PC(20:4(5Z,8Z,11Z,14Z)/18:1(9Z)-O(12,13)); PC(20:4(5Z,8Z,11Z,14Z)/18:2(10E,12Z)+=O(9)); PC(20:4(5Z,8Z,11Z,14Z)/18:2(9Z,11E)+=O(13)); PC(20:4(5Z,8Z,11Z,14Z)/18:3(10,12,15)-OH(9)); PC(20:4(5Z,8Z,11Z,14Z)/18:3(9,11,15)-OH(13)); PC(20:4(5Z,8Z,11Z,14Z)/20:3(5Z,11Z,14Z)-O(8,9)); PC(20:4(5Z,8Z,11Z,14Z)/20:3(5Z,8Z,11Z)-O(14R,15S)); PC(20:4(5Z,8Z,11Z,14Z)/20:3(5Z,8Z,14Z)-O(11S,12R)); PC(20:4(5Z,8Z,11Z,14Z)/20:3(6,8,11)-OH(5)); PC(20:4(5Z,8Z,11Z,14Z)/20:3(8Z,11Z,14Z)-2OH(5,6)); PC(20:4(5Z,8Z,11Z,14Z)/20:3(8Z,11Z,14Z)-O(5,6)); PC(20:4(5Z,8Z,11Z,14Z)/20:4(5E,8Z,12Z,14Z)-OH(11R)); PC(20:4(5Z,8Z,11Z,14Z)/20:4(5Z,7E,11Z,14Z)-OH(9)); PC(20:4(5Z,8Z,11Z,14Z)/20:4(5Z,8Z,10E,14Z)-OH(12S)); PC(20:4(5Z,8Z,11Z,14Z)/20:4(5Z,8Z,11Z,13E)+=O(15)); PC(20:4(5Z,8Z,11Z,14Z)/20:4(5Z,8Z,11Z,13E)-OH(15S)); PC(20:4(5Z,8Z,11Z,14Z)/20:4(5Z,8Z,11Z,14Z)-OH(16R)); PC(20:4(5Z,8Z,11Z,14Z)/20:4(5Z,8Z,11Z,14Z)-OH(17)); PC(20:4(5Z,8Z,11Z,14Z)/20:4(5Z,8Z,11Z,14Z)-OH(18R)); PC(20:4(5Z,8Z,11Z,14Z)/20:4(5Z,8Z,11Z,14Z)-OH(19S)); PC(20:4(5Z,8Z,11Z,14Z)/20:4(5Z,8Z,11Z,14Z)-OH(20)); PC(20:4(5Z,8Z,11Z,14Z)/20:4(6E,8Z,11Z,13E)-2OH(5S,15S)); PC(20:4(5Z,8Z,11Z,14Z)/20:4(6E,8Z,11Z,14Z)+=O(5)); PC(20:4(5Z,8Z,11Z,14Z)/20:4(6E,8Z,11Z,14Z)-OH(5S)); PC(20:4(5Z,8Z,11Z,14Z)/20:4(6Z,8E,10E,14Z)-2OH(5S,12R)); PC(20:4(5Z,8Z,11Z,14Z)/20:4(7E,9E,11Z,13E)-3OH(5S,6R,15S)); PC(20:4(5Z,8Z,11Z,14Z)/20:4(8Z,11Z,14Z,17Z)-2OH(5S,6R)); PC(20:4(5Z,8Z,11Z,14Z)/20:5(5Z,8Z,10E,14Z,17Z)-OH(12)); PC(20:4(5Z,8Z,11Z,14Z)/20:5(5Z,8Z,11Z,14Z,16E)-OH(18)); PC(20:4(5Z,8Z,11Z,14Z)/20:5(5Z,8Z,11Z,14Z,16E)-OH(18R)); PC(20:4(5Z,8Z,11Z,14Z)/20:5(6E,8Z,11Z,14Z,17Z)-OH(5)); PC(20:4(5Z,8Z,11Z,14Z)/20:5(7Z,9Z,11E,13E,17Z)-3OH(5,6,15)); PC(20:4(5Z,8Z,11Z,14Z)/22:5(4Z,7Z,10Z,13Z,19Z)-O(16,17)); PC(20:4(5Z,8Z,11Z,14Z)/22:6(4Z,7Z,10Z,12E,16Z,19Z)-OH(14)); PC(20:4(5Z,8Z,11Z,14Z)/22:6(4Z,7Z,10Z,13E,15E,19Z)-OH(17)); PC(20:4(5Z,8Z,11Z,14Z)/22:6(4Z,7Z,11E,13Z,15E,19Z)-2OH(10S,17)); PC(20:4(5Z,8Z,11Z,14Z)/22:6(4Z,8Z,10Z,13Z,16Z,19Z)-OH(7)); PC(20:4(5Z,8Z,11Z,14Z)/22:6(5Z,7Z,10Z,13Z,16Z,19Z)-OH(4)); PC(20:4(5Z,8Z,11Z,14Z)/22:6(5Z,8E,10Z,13Z,15E,19Z)-2OH(7S, 17S)); PC(20:4(5Z,8Z,11Z,14Z)/5-iso PGF2VI); PC(20:4(5Z,8Z,11Z,14Z)/6 keto-PGF1alpha); PC(20:4(5Z,8Z,11Z,14Z)/LTE4); PC(20:4(5Z,8Z,11Z,14Z)/PGD1); PC(20:4(5Z,8Z,11Z,14Z)/PGD2); PC(20:4(5Z,8Z,11Z,14Z)/PGE1); PC(20:4(5Z,8Z,11Z,14Z)/PGE2); PC(20:4(5Z,8Z,11Z,14Z)/PGF1alpha); PC(20:4(5Z,8Z,11Z,14Z)/PGF2alpha); PC(20:4(5Z,8Z,11Z,14Z)/PGJ2); PC(20:4(5Z,8Z,11Z,14Z)/TXB2); PC(20:4(6E,8Z,11Z,13E)-2OH(5S,15S)/14:0); PC(20:4(6E,8Z,11Z,13E)-2OH(5S,15S)/14:1(9Z)); PC(20:4(6E,8Z,11Z,13E)-2OH(5S,15S)/15:0); PC(20:4(6E,8Z,11Z,13E)-2OH(5S,15S)/16:0); PC(20:4(6E,8Z,11Z,13E)-2OH(5S,15S)/16:1(9Z)); PC(20:4(6E,8Z,11Z,13E)-2OH(5S,15S)/17:0); PC(20:4(6E,8Z,11Z,13E)-2OH(5S,15S)/18:0); PC(20:4(6E,8Z,11Z,13E)-2OH(5S,15S)/18:1(11Z)); PC(20:4(6E,8Z,11Z,13E)-2OH(5S,15S)/18:1(9Z)); PC(20:4(6E,8Z,11Z,13E)-2OH(5S,15S)/18:2(9Z,12Z)); PC(20:4(6E,8Z,11Z,13E)-2OH(5S,15S)/18:3(6Z,9Z,12Z)); PC(20:4(6E,8Z,11Z,13E)-2OH(5S,15S)/18:3(9Z,12Z,15Z)); PC(20:4(6E,8Z,11Z,13E)-2OH(5S,15S)/18:4(6Z,9Z,12Z,15Z)); PC(20:4(6E,8Z,11Z,13E)-2OH(5S,15S)/20:0); PC(20:4(6E,8Z,11Z,13E)-2OH(5S,15S)/20:1(11Z)); PC(20:4(6E,8Z,11Z,13E)-2OH(5S,15S)/20:2(11Z,14Z)); PC(20:4(6E,8Z,11Z,13E)-2OH(5S,15S)/20:3(5Z,8Z,11Z)); PC(20:4(6E,8Z,11Z,13E)-2OH(5S,15S)/20:3(8Z,11Z,14Z)); PC(20:4(6E,8Z,11Z,13E)-2OH(5S,15S)/20:4(5Z,8Z,11Z,14Z)); PC(20:4(6E,8Z,11Z,13E)-2OH(5S,15S)/20:4(8Z,11Z,14Z,17Z)); PC(20:4(6E,8Z,11Z,13E)-2OH(5S,15S)/20:5(5Z,8Z,11Z,14Z,17Z)); PC(20:4(6E,8Z,11Z,13E)-2OH(5S,15S)/22:0); PC(20:4(6E,8Z,11Z,13E)-2OH(5S,15S)/22:1(13Z)); PC(20:4(6E,8Z,11Z,13E)-2OH(5S,15S)/22:2(13Z,16Z)); PC(20:4(6E,8Z,11Z,13E)-2OH(5S,15S)/22:3(10Z,13Z,16Z)); PC(20:4(6E,8Z,11Z,13E)-2OH(5S,15S)/22:4(7Z,10Z,13Z,16Z)); PC(20:4(6E,8Z,11Z,13E)-2OH(5S,15S)/22:5(4Z,7Z,10Z,13Z,16Z)); PC(20:4(6E,8Z,11Z,13E)-2OH(5S,15S)/22:5(7Z,10Z,13Z,16Z,19Z)); PC(20:4(6E,8Z,11Z,13E)-2OH(5S,15S)/22:6(4Z,7Z,10Z,13Z,16Z,19Z)); PC(20:4(6E,8Z,11Z,13E)-2OH(5S,15S)/24:0); PC(20:4(6E,8Z,11Z,13E)-2OH(5S,15S)/24:1(15Z)); PC(20:4(6E,8Z,11Z,13E)-2OH(5S,15S)/2:0); PC(20:4(6E,8Z,11Z,13E)-2OH(5S,15S)/DiMe(11,3)); PC(20:4(6E,8Z,11Z,13E)-2OH(5S,15S)/DiMe(11,5)); PC(20:4(6E,8Z,11Z,13E)-2OH(5S,15S)/DiMe(13,5)); PC(20:4(6E,8Z,11Z,13E)-2OH(5S,15S)/DiMe(9,3)); PC(20:4(6E,8Z,11Z,13E)-2OH(5S,15S)/DiMe(9,5)); PC(20:4(6E,8Z,11Z,13E)-2OH(5S,15S)/P-16:0); PC(20:4(6E,8Z,11Z,13E)-2OH(5S,15S)/P-18:0); PC(20:4(6E,8Z,11Z,13E)-2OH(5S,15S)/P-18:1(11Z)); PC(20:4(6E,8Z,11Z,13E)-2OH(5S,15S)/P-18:1(9Z)); PC(20:4(6E,8Z,11Z,14Z)+=O(5)/14:0); PC(20:4(6E,8Z,11Z,14Z)+=O(5)/14:1(9Z)); PC(20:4(6E,8Z,11Z,14Z)+=O(5)/15:0); PC(20:4(6E,8Z,11Z,14Z)+=O(5)/16:0); PC(20:4(6E,8Z,11Z,14Z)+=O(5)/16:1(9Z)); PC(20:4(6E,8Z,11Z,14Z)+=O(5)/17:0); PC(20:4(6E,8Z,11Z,14Z)+=O(5)/18:0); PC(20:4(6E,8Z,11Z,14Z)+=O(5)/18:1(11Z)); PC(20:4(6E,8Z,11Z,14Z)+=O(5)/18:1(9Z)); PC(20:4(6E,8Z,11Z,14Z)+=O(5)/18:2(9Z,12Z)); PC(20:4(6E,8Z,11Z,14Z)+=O(5)/18:3(6Z,9Z,12Z)); PC(20:4(6E,8Z,11Z,14Z)+=O(5)/18:3(9Z,12Z,15Z)); PC(20:4(6E,8Z,11Z,14Z)+=O(5)/18:4(6Z,9Z,12Z,15Z)); PC(20:4(6E,8Z,11Z,14Z)+=O(5)/20:0); PC(20:4(6E,8Z,11Z,14Z)+=O(5)/20:1(11Z)); PC(20:4(6E,8Z,11Z,14Z)+=O(5)/20:2(11Z,14Z)); PC(20:4(6E,8Z,11Z,14Z)+=O(5)/20:3(5Z,8Z,11Z)); PC(20:4(6E,8Z,11Z,14Z)+=O(5)/20:3(8Z,11Z,14Z)); PC(20:4(6E,8Z,11Z,14Z)+=O(5)/20:4(5Z,8Z,11Z,14Z)); PC(20:4(6E,8Z,11Z,14Z)+=O(5)/20:4(8Z,11Z,14Z,17Z)); PC(20:4(6E,8Z,11Z,14Z)+=O(5)/20:5(5Z,8Z,11Z,14Z,17Z)); PC(20:4(6E,8Z,11Z,14Z)+=O(5)/22:0); PC(20:4(6E,8Z,11Z,14Z)+=O(5)/22:1(13Z)); PC(20:4(6E,8Z,11Z,14Z)+=O(5)/22:2(13Z,16Z)); PC(20:4(6E,8Z,11Z,14Z)+=O(5)/22:3(10Z,13Z,16Z)); PC(20:4(6E,8Z,11Z,14Z)+=O(5)/22:4(7Z,10Z,13Z,16Z)); PC(20:4(6E,8Z,11Z,14Z)+=O(5)/22:5(4Z,7Z,10Z,13Z,16Z)); PC(20:4(6E,8Z,11Z,14Z)+=O(5)/22:5(7Z,10Z,13Z,16Z,19Z)); PC(20:4(6E,8Z,11Z,14Z)+=O(5)/22:6(4Z,7Z,10Z,13Z,16Z,19Z)); PC(20:4(6E,8Z,11Z,14Z)+=O(5)/24:0); PC(20:4(6E,8Z,11Z,14Z)+=O(5)/24:1(15Z)); PC(20:4(6E,8Z,11Z,14Z)+=O(5)/2:0); PC(20:4(6E,8Z,11Z,14Z)+=O(5)/DiMe(11,3)); PC(20:4(6E,8Z,11Z,14Z)+=O(5)/DiMe(11,5)); PC(20:4(6E,8Z,11Z,14Z)+=O(5)/DiMe(13,5)); PC(20:4(6E,8Z,11Z,14Z)+=O(5)/DiMe(9,3)); PC(20:4(6E,8Z,11Z,14Z)+=O(5)/DiMe(9,5)); PC(20:4(6E,8Z,11Z,14Z)+=O(5)/P-16:0); PC(20:4(6E,8Z,11Z,14Z)+=O(5)/P-18:0); PC(20:4(6E,8Z,11Z,14Z)+=O(5)/P-18:1(11Z)); PC(20:4(6E,8Z,11Z,14Z)+=O(5)/P-18:1(9Z)); PC(20:4(6E,8Z,11Z,14Z)-OH(5S)/14:0); PC(20:4(6E,8Z,11Z,14Z)-OH(5S)/14:1(9Z)); PC(20:4(6E,8Z,11Z,14Z)-OH(5S)/15:0); PC(20:4(6E,8Z,11Z,14Z)-OH(5S)/16:0); PC(20:4(6E,8Z,11Z,14Z)-OH(5S)/16:1(9Z)); PC(20:4(6E,8Z,11Z,14Z)-OH(5S)/17:0); PC(20:4(6E,8Z,11Z,14Z)-OH(5S)/18:0); PC(20:4(6E,8Z,11Z,14Z)-OH(5S)/18:1(11Z)); PC(20:4(6E,8Z,11Z,14Z)-OH(5S)/18:1(9Z)); PC(20:4(6E,8Z,11Z,14Z)-OH(5S)/18:2(9Z,12Z)); PC(20:4(6E,8Z,11Z,14Z)-OH(5S)/18:3(6Z,9Z,12Z)); PC(20:4(6E,8Z,11Z,14Z)-OH(5S)/18:3(9Z,12Z,15Z)); PC(20:4(6E,8Z,11Z,14Z)-OH(5S)/18:4(6Z,9Z,12Z,15Z)); PC(20:4(6E,8Z,11Z,14Z)-OH(5S)/20:0); PC(20:4(6E,8Z,11Z,14Z)-OH(5S)/20:1(11Z)); PC(20:4(6E,8Z,11Z,14Z)-OH(5S)/20:2(11Z,14Z)); PC(20:4(6E,8Z,11Z,14Z)-OH(5S)/20:3(5Z,8Z,11Z)); PC(20:4(6E,8Z,11Z,14Z)-OH(5S)/20:3(8Z,11Z,14Z)); PC(20:4(6E,8Z,11Z,14Z)-OH(5S)/20:4(5Z,8Z,11Z,14Z)); PC(20:4(6E,8Z,11Z,14Z)-OH(5S)/20:4(8Z,11Z,14Z,17Z)); PC(20:4(6E,8Z,11Z,14Z)-OH(5S)/20:5(5Z,8Z,11Z,14Z,17Z)); PC(20:4(6E,8Z,11Z,14Z)-OH(5S)/22:0); PC(20:4(6E,8Z,11Z,14Z)-OH(5S)/22:1(13Z)); PC(20:4(6E,8Z,11Z,14Z)-OH(5S)/22:2(13Z,16Z)); PC(20:4(6E,8Z,11Z,14Z)-OH(5S)/22:3(10Z,13Z,16Z)); PC(20:4(6E,8Z,11Z,14Z)-OH(5S)/22:4(7Z,10Z,13Z,16Z)); PC(20:4(6E,8Z,11Z,14Z)-OH(5S)/22:5(4Z,7Z,10Z,13Z,16Z)); PC(20:4(6E,8Z,11Z,14Z)-OH(5S)/22:5(7Z,10Z,13Z,16Z,19Z)); PC(20:4(6E,8Z,11Z,14Z)-OH(5S)/22:6(4Z,7Z,10Z,13Z,16Z,19Z)); PC(20:4(6E,8Z,11Z,14Z)-OH(5S)/24:0); PC(20:4(6E,8Z,11Z,14Z)-OH(5S)/24:1(15Z)); PC(20:4(6E,8Z,11Z,14Z)-OH(5S)/2:0); PC(20:4(6E,8Z,11Z,14Z)-OH(5S)/DiMe(11,3)); PC(20:4(6E,8Z,11Z,14Z)-OH(5S)/DiMe(11,5)); PC(20:4(6E,8Z,11Z,14Z)-OH(5S)/DiMe(13,5)); PC(20:4(6E,8Z,11Z,14Z)-OH(5S)/DiMe(9,3)); PC(20:4(6E,8Z,11Z,14Z)-OH(5S)/DiMe(9,5)); PC(20:4(6E,8Z,11Z,14Z)-OH(5S)/P-16:0); PC(20:4(6E,8Z,11Z,14Z)-OH(5S)/P-18:0); PC(20:4(6E,8Z,11Z,14Z)-OH(5S)/P-18:1(11Z)); PC(20:4(6E,8Z,11Z,14Z)-OH(5S)/P-18:1(9Z)); PC(20:4(6Z,8E,10E,14Z)-2OH(5S,12R)/14:0); PC(20:4(6Z,8E,10E,14Z)-2OH(5S,12R)/14:1(9Z)); PC(20:4(6Z,8E,10E,14Z)-2OH(5S,12R)/15:0); PC(20:4(6Z,8E,10E,14Z)-2OH(5S,12R)/16:0); PC(20:4(6Z,8E,10E,14Z)-2OH(5S,12R)/16:1(9Z)); PC(20:4(6Z,8E,10E,14Z)-2OH(5S,12R)/17:0); PC(20:4(6Z,8E,10E,14Z)-2OH(5S,12R)/18:0); PC(20:4(6Z,8E,10E,14Z)-2OH(5S,12R)/18:1(11Z)); PC(20:4(6Z,8E,10E,14Z)-2OH(5S,12R)/18:1(9Z)); PC(20:4(6Z,8E,10E,14Z)-2OH(5S,12R)/18:2(9Z,12Z)); PC(20:4(6Z,8E,10E,14Z)-2OH(5S,12R)/18:3(6Z,9Z,12Z)); PC(20:4(6Z,8E,10E,14Z)-2OH(5S,12R)/18:3(9Z,12Z,15Z)); PC(20:4(6Z,8E,10E,14Z)-2OH(5S,12R)/18:4(6Z,9Z,12Z,15Z)); PC(20:4(6Z,8E,10E,14Z)-2OH(5S,12R)/20:0); PC(20:4(6Z,8E,10E,14Z)-2OH(5S,12R)/20:1(11Z)); PC(20:4(6Z,8E,10E,14Z)-2OH(5S,12R)/20:2(11Z,14Z)); PC(20:4(6Z,8E,10E,14Z)-2OH(5S,12R)/20:3(5Z,8Z,11Z)); PC(20:4(6Z,8E,10E,14Z)-2OH(5S,12R)/20:3(8Z,11Z,14Z)); PC(20:4(6Z,8E,10E,14Z)-2OH(5S,12R)/20:4(5Z,8Z,11Z,14Z)); PC(20:4(6Z,8E,10E,14Z)-2OH(5S,12R)/20:4(8Z,11Z,14Z,17Z)); PC(20:4(6Z,8E,10E,14Z)-2OH(5S,12R)/20:5(5Z,8Z,11Z,14Z,17Z)); PC(20:4(6Z,8E,10E,14Z)-2OH(5S,12R)/22:0); PC(20:4(6Z,8E,10E,14Z)-2OH(5S,12R)/22:1(13Z)); PC(20:4(6Z,8E,10E,14Z)-2OH(5S,12R)/22:2(13Z,16Z)); PC(20:4(6Z,8E,10E,14Z)-2OH(5S,12R)/22:3(10Z,13Z,16Z)); PC(20:4(6Z,8E,10E,14Z)-2OH(5S,12R)/22:4(7Z,10Z,13Z,16Z)); PC(20:4(6Z,8E,10E,14Z)-2OH(5S,12R)/22:5(4Z,7Z,10Z,13Z,16Z)); PC(20:4(6Z,8E,10E,14Z)-2OH(5S,12R)/22:5(7Z,10Z,13Z,16Z,19Z)); PC(20:4(6Z,8E,10E,14Z)-2OH(5S,12R)/22:6(4Z,7Z,10Z,13Z,16Z,19Z)); PC(20:4(6Z,8E,10E,14Z)-2OH(5S,12R)/24:0); PC(20:4(6Z,8E,10E,14Z)-2OH(5S,12R)/24:1(15Z)); PC(20:4(6Z,8E,10E,14Z)-2OH(5S,12R)/2:0); PC(20:4(6Z,8E,10E,14Z)-2OH(5S,12R)/DiMe(11,3)); PC(20:4(6Z,8E,10E,14Z)-2OH(5S,12R)/DiMe(11,5)); PC(20:4(6Z,8E,10E,14Z)-2OH(5S,12R)/DiMe(13,5)); PC(20:4(6Z,8E,10E,14Z)-2OH(5S,12R)/DiMe(9,3)); PC(20:4(6Z,8E,10E,14Z)-2OH(5S,12R)/DiMe(9,5)); PC(20:4(6Z,8E,10E,14Z)-2OH(5S,12R)/P-16:0); PC(20:4(6Z,8E,10E,14Z)-2OH(5S,12R)/P-18:0); PC(20:4(6Z,8E,10E,14Z)-2OH(5S,12R)/P-18:1(11Z)); PC(20:4(6Z,8E,10E,14Z)-2OH(5S,12R)/P-18:1(9Z)); PC(20:4(7E,9E,11Z,13E)-3OH(5S,6R,15S)/14:0); PC(20:4(7E,9E,11Z,13E)-3OH(5S,6R,15S)/14:1(9Z)); PC(20:4(7E,9E,11Z,13E)-3OH(5S,6R,15S)/15:0); PC(20:4(7E,9E,11Z,13E)-3OH(5S,6R,15S)/16:0); PC(20:4(7E,9E,11Z,13E)-3OH(5S,6R,15S)/16:1(9Z)); PC(20:4(7E,9E,11Z,13E)-3OH(5S,6R,15S)/17:0); PC(20:4(7E,9E,11Z,13E)-3OH(5S,6R,15S)/18:0); PC(20:4(7E,9E,11Z,13E)-3OH(5S,6R,15S)/18:1(11Z)); PC(20:4(7E,9E,11Z,13E)-3OH(5S,6R,15S)/18:1(9Z)); PC(20:4(7E,9E,11Z,13E)-3OH(5S,6R,15S)/18:2(9Z,12Z)); PC(20:4(7E,9E,11Z,13E)-3OH(5S,6R,15S)/18:3(6Z,9Z,12Z)); PC(20:4(7E,9E,11Z,13E)-3OH(5S,6R,15S)/18:3(9Z,12Z,15Z)); PC(20:4(7E,9E,11Z,13E)-3OH(5S,6R,15S)/18:4(6Z,9Z,12Z,15Z)); PC(20:4(7E,9E,11Z,13E)-3OH(5S,6R,15S)/20:0); PC(20:4(7E,9E,11Z,13E)-3OH(5S,6R,15S)/20:1(11Z)); PC(20:4(7E,9E,11Z,13E)-3OH(5S,6R,15S)/20:2(11Z,14Z)); PC(20:4(7E,9E,11Z,13E)-3OH(5S,6R,15S)/20:3(5Z,8Z,11Z)); PC(20:4(7E,9E,11Z,13E)-3OH(5S,6R,15S)/20:3(8Z,11Z,14Z)); PC(20:4(7E,9E,11Z,13E)-3OH(5S,6R,15S)/20:4(5Z,8Z,11Z,14Z)); PC(20:4(7E,9E,11Z,13E)-3OH(5S,6R,15S)/20:4(8Z,11Z,14Z,17Z)); PC(20:4(7E,9E,11Z,13E)-3OH(5S,6R,15S)/20:5(5Z,8Z,11Z,14Z,17Z)); PC(20:4(7E,9E,11Z,13E)-3OH(5S,6R,15S)/22:0); PC(20:4(7E,9E,11Z,13E)-3OH(5S,6R,15S)/22:1(13Z)); PC(20:4(7E,9E,11Z,13E)-3OH(5S,6R,15S)/22:2(13Z,16Z)); PC(20:4(7E,9E,11Z,13E)-3OH(5S,6R,15S)/22:3(10Z,13Z,16Z)); PC(20:4(7E,9E,11Z,13E)-3OH(5S,6R,15S)/22:4(7Z,10Z,13Z,16Z)); PC(20:4(7E,9E,11Z,13E)-3OH(5S,6R,15S)/22:5(4Z,7Z,10Z,13Z,16Z)); PC(20:4(7E,9E,11Z,13E)-3OH(5S,6R,15S)/22:5(7Z,10Z,13Z,16Z,19Z)); PC(20:4(7E,9E,11Z,13E)-3OH(5S,6R,15S)/22:6(4Z,7Z,10Z,13Z,16Z,19Z)); PC(20:4(7E,9E,11Z,13E)-3OH(5S,6R,15S)/24:0); PC(20:4(7E,9E,11Z,13E)-3OH(5S,6R,15S)/24:1(15Z)); PC(20:4(7E,9E,11Z,13E)-3OH(5S,6R,15S)/2:0); PC(20:4(7E,9E,11Z,13E)-3OH(5S,6R,15S)/DiMe(11,3)); PC(20:4(7E,9E,11Z,13E)-3OH(5S,6R,15S)/DiMe(11,5)); PC(20:4(7E,9E,11Z,13E)-3OH(5S,6R,15S)/DiMe(13,5)); PC(20:4(7E,9E,11Z,13E)-3OH(5S,6R,15S)/DiMe(9,3)); PC(20:4(7E,9E,11Z,13E)-3OH(5S,6R,15S)/DiMe(9,5)); PC(20:4(7E,9E,11Z,13E)-3OH(5S,6R,15S)/P-16:0); PC(20:4(7E,9E,11Z,13E)-3OH(5S,6R,15S)/P-18:0); PC(20:4(7E,9E,11Z,13E)-3OH(5S,6R,15S)/P-18:1(11Z)); PC(20:4(7E,9E,11Z,13E)-3OH(5S,6R,15S)/P-18:1(9Z)); PC(20:4(8Z,11Z,14Z,17Z)-2OH(5S,6R)/14:0); PC(20:4(8Z,11Z,14Z,17Z)-2OH(5S,6R)/14:1(9Z)); PC(20:4(8Z,11Z,14Z,17Z)-2OH(5S,6R)/15:0); PC(20:4(8Z,11Z,14Z,17Z)-2OH(5S,6R)/16:0); PC(20:4(8Z,11Z,14Z,17Z)-2OH(5S,6R)/16:1(9Z)); PC(20:4(8Z,11Z,14Z,17Z)-2OH(5S,6R)/17:0); PC(20:4(8Z,11Z,14Z,17Z)-2OH(5S,6R)/18:0); PC(20:4(8Z,11Z,14Z,17Z)-2OH(5S,6R)/18:1(11Z)); PC(20:4(8Z,11Z,14Z,17Z)-2OH(5S,6R)/18:1(9Z)); PC(20:4(8Z,11Z,14Z,17Z)-2OH(5S,6R)/18:2(9Z,12Z)); PC(20:4(8Z,11Z,14Z,17Z)-2OH(5S,6R)/18:3(6Z,9Z,12Z)); PC(20:4(8Z,11Z,14Z,17Z)-2OH(5S,6R)/18:3(9Z,12Z,15Z)); PC(20:4(8Z,11Z,14Z,17Z)-2OH(5S,6R)/18:4(6Z,9Z,12Z,15Z)); PC(20:4(8Z,11Z,14Z,17Z)-2OH(5S,6R)/20:0); PC(20:4(8Z,11Z,14Z,17Z)-2OH(5S,6R)/20:1(11Z)); PC(20:4(8Z,11Z,14Z,17Z)-2OH(5S,6R)/20:2(11Z,14Z)); PC(20:4(8Z,11Z,14Z,17Z)-2OH(5S,6R)/20:3(5Z,8Z,11Z)); PC(20:4(8Z,11Z,14Z,17Z)-2OH(5S,6R)/20:3(8Z,11Z,14Z)); PC(20:4(8Z,11Z,14Z,17Z)-2OH(5S,6R)/20:4(5Z,8Z,11Z,14Z)); PC(20:4(8Z,11Z,14Z,17Z)-2OH(5S,6R)/20:4(8Z,11Z,14Z,17Z)); PC(20:4(8Z,11Z,14Z,17Z)-2OH(5S,6R)/20:5(5Z,8Z,11Z,14Z,17Z)); PC(20:4(8Z,11Z,14Z,17Z)-2OH(5S,6R)/22:0); PC(20:4(8Z,11Z,14Z,17Z)-2OH(5S,6R)/22:1(13Z)); PC(20:4(8Z,11Z,14Z,17Z)-2OH(5S,6R)/22:2(13Z,16Z)); PC(20:4(8Z,11Z,14Z,17Z)-2OH(5S,6R)/22:3(10Z,13Z,16Z)); PC(20:4(8Z,11Z,14Z,17Z)-2OH(5S,6R)/22:4(7Z,10Z,13Z,16Z)); PC(20:4(8Z,11Z,14Z,17Z)-2OH(5S,6R)/22:5(4Z,7Z,10Z,13Z,16Z)); PC(20:4(8Z,11Z,14Z,17Z)-2OH(5S,6R)/22:5(7Z,10Z,13Z,16Z,19Z)); PC(20:4(8Z,11Z,14Z,17Z)-2OH(5S,6R)/22:6(4Z,7Z,10Z,13Z,16Z,19Z)); PC(20:4(8Z,11Z,14Z,17Z)-2OH(5S,6R)/24:0); PC(20:4(8Z,11Z,14Z,17Z)-2OH(5S,6R)/24:1(15Z)); PC(20:4(8Z,11Z,14Z,17Z)-2OH(5S,6R)/2:0); PC(20:4(8Z,11Z,14Z,17Z)-2OH(5S,6R)/DiMe(11,3)); PC(20:4(8Z,11Z,14Z,17Z)-2OH(5S,6R)/DiMe(11,5)); PC(20:4(8Z,11Z,14Z,17Z)-2OH(5S,6R)/DiMe(13,5)); PC(20:4(8Z,11Z,14Z,17Z)-2OH(5S,6R)/DiMe(9,3)); PC(20:4(8Z,11Z,14Z,17Z)-2OH(5S,6R)/DiMe(9,5)); PC(20:4(8Z,11Z,14Z,17Z)-2OH(5S,6R)/P-16:0); PC(20:4(8Z,11Z,14Z,17Z)-2OH(5S,6R)/P-18:0); PC(20:4(8Z,11Z,14Z,17Z)-2OH(5S,6R)/P-18:1(11Z)); PC(20:4(8Z,11Z,14Z,17Z)-2OH(5S,6R)/P-18:1(9Z)); PC(20:4(8Z,11Z,14Z,17Z)/18:1(12Z)-2OH(9,10)); PC(20:4(8Z,11Z,14Z,17Z)/18:1(12Z)-O(9S,10R)); PC(20:4(8Z,11Z,14Z,17Z)/18:1(9Z)-O(12,13)); PC(20:4(8Z,11Z,14Z,17Z)/18:2(10E,12Z)+=O(9)); PC(20:4(8Z,11Z,14Z,17Z)/18:2(9Z,11E)+=O(13)); PC(20:4(8Z,11Z,14Z,17Z)/18:3(10,12,15)-OH(9)); PC(20:4(8Z,11Z,14Z,17Z)/18:3(9,11,15)-OH(13)); PC(20:4(8Z,11Z,14Z,17Z)/20:3(5Z,11Z,14Z)-O(8,9)); PC(20:4(8Z,11Z,14Z,17Z)/20:3(5Z,8Z,11Z)-O(14R,15S)); PC(20:4(8Z,11Z,14Z,17Z)/20:3(5Z,8Z,14Z)-O(11S,12R)); PC(20:4(8Z,11Z,14Z,17Z)/20:3(6,8,11)-OH(5)); PC(20:4(8Z,11Z,14Z,17Z)/20:3(8Z,11Z,14Z)-2OH(5,6)); PC(20:4(8Z,11Z,14Z,17Z)/20:3(8Z,11Z,14Z)-O(5,6)); PC(20:4(8Z,11Z,14Z,17Z)/20:4(5E,8Z,12Z,14Z)-OH(11R)); PC(20:4(8Z,11Z,14Z,17Z)/20:4(5Z,7E,11Z,14Z)-OH(9)); PC(20:4(8Z,11Z,14Z,17Z)/20:4(5Z,8Z,10E,14Z)-OH(12S)); PC(20:4(8Z,11Z,14Z,17Z)/20:4(5Z,8Z,11Z,13E)+=O(15)); PC(20:4(8Z,11Z,14Z,17Z)/20:4(5Z,8Z,11Z,13E)-OH(15S)); PC(20:4(8Z,11Z,14Z,17Z)/20:4(5Z,8Z,11Z,14Z)-OH(16R)); PC(20:4(8Z,11Z,14Z,17Z)/20:4(5Z,8Z,11Z,14Z)-OH(17)); PC(20:4(8Z,11Z,14Z,17Z)/20:4(5Z,8Z,11Z,14Z)-OH(18R)); PC(20:4(8Z,11Z,14Z,17Z)/20:4(5Z,8Z,11Z,14Z)-OH(19S)); PC(20:4(8Z,11Z,14Z,17Z)/20:4(5Z,8Z,11Z,14Z)-OH(20)); PC(20:4(8Z,11Z,14Z,17Z)/20:4(6E,8Z,11Z,13E)-2OH(5S,15S)); PC(20:4(8Z,11Z,14Z,17Z)/20:4(6E,8Z,11Z,14Z)+=O(5)); PC(20:4(8Z,11Z,14Z,17Z)/20:4(6E,8Z,11Z,14Z)-OH(5S)); PC(20:4(8Z,11Z,14Z,17Z)/20:4(6Z,8E,10E,14Z)-2OH(5S,12R)); PC(20:4(8Z,11Z,14Z,17Z)/20:4(7E,9E,11Z,13E)-3OH(5S,6R,15S)); PC(20:4(8Z,11Z,14Z,17Z)/20:4(8Z,11Z,14Z,17Z)-2OH(5S,6R)); PC(20:4(8Z,11Z,14Z,17Z)/20:5(5Z,8Z,10E,14Z,17Z)-OH(12)); PC(20:4(8Z,11Z,14Z,17Z)/20:5(5Z,8Z,11Z,14Z,16E)-OH(18)); PC(20:4(8Z,11Z,14Z,17Z)/20:5(5Z,8Z,11Z,14Z,16E)-OH(18R)); PC(20:4(8Z,11Z,14Z,17Z)/20:5(6E,8Z,11Z,14Z,17Z)-OH(5)); PC(20:4(8Z,11Z,14Z,17Z)/20:5(7Z,9Z,11E,13E,17Z)-3OH(5,6,15)); PC(20:4(8Z,11Z,14Z,17Z)/22:5(4Z,7Z,10Z,13Z,19Z)-O(16,17)); PC(20:4(8Z,11Z,14Z,17Z)/22:6(4Z,7Z,10Z,12E,16Z,19Z)-OH(14)); PC(20:4(8Z,11Z,14Z,17Z)/22:6(4Z,7Z,10Z,13E,15E,19Z)-OH(17)); PC(20:4(8Z,11Z,14Z,17Z)/22:6(4Z,7Z,11E,13Z,15E,19Z)-2OH(10S,17)); PC(20:4(8Z,11Z,14Z,17Z)/22:6(4Z,8Z,10Z,13Z,16Z,19Z)-OH(7)); PC(20:4(8Z,11Z,14Z,17Z)/22:6(5Z,7Z,10Z,13Z,16Z,19Z)-OH(4)); PC(20:4(8Z,11Z,14Z,17Z)/22:6(5Z,8E,10Z,13Z,15E,19Z)-2OH(7S, 17S)); PC(20:4(8Z,11Z,14Z,17Z)/5-iso PGF2VI); PC(20:4(8Z,11Z,14Z,17Z)/6 keto-PGF1alpha); PC(20:4(8Z,11Z,14Z,17Z)/LTE4); PC(20:4(8Z,11Z,14Z,17Z)/PGD1); PC(20:4(8Z,11Z,14Z,17Z)/PGD2); PC(20:4(8Z,11Z,14Z,17Z)/PGE1); PC(20:4(8Z,11Z,14Z,17Z)/PGE2); PC(20:4(8Z,11Z,14Z,17Z)/PGF1alpha); PC(20:4(8Z,11Z,14Z,17Z)/PGF2alpha); PC(20:4(8Z,11Z,14Z,17Z)/PGJ2); PC(20:4(8Z,11Z,14Z,17Z)/TXB2); PC(20:5(5Z,8Z,10E,14Z,17Z)-OH(12)/14:0); PC(20:5(5Z,8Z,10E,14Z,17Z)-OH(12)/14:1(9Z)); PC(20:5(5Z,8Z,10E,14Z,17Z)-OH(12)/15:0); PC(20:5(5Z,8Z,10E,14Z,17Z)-OH(12)/16:0); PC(20:5(5Z,8Z,10E,14Z,17Z)-OH(12)/16:1(9Z)); PC(20:5(5Z,8Z,10E,14Z,17Z)-OH(12)/17:0); PC(20:5(5Z,8Z,10E,14Z,17Z)-OH(12)/18:0); PC(20:5(5Z,8Z,10E,14Z,17Z)-OH(12)/18:1(11Z)); PC(20:5(5Z,8Z,10E,14Z,17Z)-OH(12)/18:1(9Z)); PC(20:5(5Z,8Z,10E,14Z,17Z)-OH(12)/18:2(9Z,12Z)); PC(20:5(5Z,8Z,10E,14Z,17Z)-OH(12)/18:3(6Z,9Z,12Z)); PC(20:5(5Z,8Z,10E,14Z,17Z)-OH(12)/18:3(9Z,12Z,15Z)); PC(20:5(5Z,8Z,10E,14Z,17Z)-OH(12)/18:4(6Z,9Z,12Z,15Z)); PC(20:5(5Z,8Z,10E,14Z,17Z)-OH(12)/20:0); PC(20:5(5Z,8Z,10E,14Z,17Z)-OH(12)/20:1(11Z)); PC(20:5(5Z,8Z,10E,14Z,17Z)-OH(12)/20:2(11Z,14Z)); PC(20:5(5Z,8Z,10E,14Z,17Z)-OH(12)/20:3(5Z,8Z,11Z)); PC(20:5(5Z,8Z,10E,14Z,17Z)-OH(12)/20:3(8Z,11Z,14Z)); PC(20:5(5Z,8Z,10E,14Z,17Z)-OH(12)/20:4(5Z,8Z,11Z,14Z)); PC(20:5(5Z,8Z,10E,14Z,17Z)-OH(12)/20:4(8Z,11Z,14Z,17Z)); PC(20:5(5Z,8Z,10E,14Z,17Z)-OH(12)/20:5(5Z,8Z,11Z,14Z,17Z)); PC(20:5(5Z,8Z,10E,14Z,17Z)-OH(12)/22:0); PC(20:5(5Z,8Z,10E,14Z,17Z)-OH(12)/22:1(13Z)); PC(20:5(5Z,8Z,10E,14Z,17Z)-OH(12)/22:2(13Z,16Z)); PC(20:5(5Z,8Z,10E,14Z,17Z)-OH(12)/22:3(10Z,13Z,16Z)); PC(20:5(5Z,8Z,10E,14Z,17Z)-OH(12)/22:4(7Z,10Z,13Z,16Z)); PC(20:5(5Z,8Z,10E,14Z,17Z)-OH(12)/22:5(4Z,7Z,10Z,13Z,16Z)); PC(20:5(5Z,8Z,10E,14Z,17Z)-OH(12)/22:5(7Z,10Z,13Z,16Z,19Z)); PC(20:5(5Z,8Z,10E,14Z,17Z)-OH(12)/22:6(4Z,7Z,10Z,13Z,16Z,19Z)); PC(20:5(5Z,8Z,10E,14Z,17Z)-OH(12)/24:0); PC(20:5(5Z,8Z,10E,14Z,17Z)-OH(12)/24:1(15Z)); PC(20:5(5Z,8Z,10E,14Z,17Z)-OH(12)/2:0); PC(20:5(5Z,8Z,10E,14Z,17Z)-OH(12)/DiMe(11,3)); PC(20:5(5Z,8Z,10E,14Z,17Z)-OH(12)/DiMe(11,5)); PC(20:5(5Z,8Z,10E,14Z,17Z)-OH(12)/DiMe(13,5)); PC(20:5(5Z,8Z,10E,14Z,17Z)-OH(12)/DiMe(9,3)); PC(20:5(5Z,8Z,10E,14Z,17Z)-OH(12)/DiMe(9,5)); PC(20:5(5Z,8Z,10E,14Z,17Z)-OH(12)/P-16:0); PC(20:5(5Z,8Z,10E,14Z,17Z)-OH(12)/P-18:0); PC(20:5(5Z,8Z,10E,14Z,17Z)-OH(12)/P-18:1(11Z)); PC(20:5(5Z,8Z,10E,14Z,17Z)-OH(12)/P-18:1(9Z)); PC(20:5(5Z,8Z,11Z,14Z,16E)-OH(18)/14:0); PC(20:5(5Z,8Z,11Z,14Z,16E)-OH(18)/14:1(9Z)); PC(20:5(5Z,8Z,11Z,14Z,16E)-OH(18)/15:0); PC(20:5(5Z,8Z,11Z,14Z,16E)-OH(18)/16:0); PC(20:5(5Z,8Z,11Z,14Z,16E)-OH(18)/16:1(9Z)); PC(20:5(5Z,8Z,11Z,14Z,16E)-OH(18)/17:0); PC(20:5(5Z,8Z,11Z,14Z,16E)-OH(18)/18:0); PC(20:5(5Z,8Z,11Z,14Z,16E)-OH(18)/18:1(11Z)); PC(20:5(5Z,8Z,11Z,14Z,16E)-OH(18)/18:1(9Z)); PC(20:5(5Z,8Z,11Z,14Z,16E)-OH(18)/18:2(9Z,12Z)); PC(20:5(5Z,8Z,11Z,14Z,16E)-OH(18)/18:3(6Z,9Z,12Z)); PC(20:5(5Z,8Z,11Z,14Z,16E)-OH(18)/18:3(9Z,12Z,15Z)); PC(20:5(5Z,8Z,11Z,14Z,16E)-OH(18)/18:4(6Z,9Z,12Z,15Z)); PC(20:5(5Z,8Z,11Z,14Z,16E)-OH(18)/20:0); PC(20:5(5Z,8Z,11Z,14Z,16E)-OH(18)/20:1(11Z)); PC(20:5(5Z,8Z,11Z,14Z,16E)-OH(18)/20:2(11Z,14Z)); PC(20:5(5Z,8Z,11Z,14Z,16E)-OH(18)/20:3(5Z,8Z,11Z)); PC(20:5(5Z,8Z,11Z,14Z,16E)-OH(18)/20:3(8Z,11Z,14Z)); PC(20:5(5Z,8Z,11Z,14Z,16E)-OH(18)/20:4(5Z,8Z,11Z,14Z)); PC(20:5(5Z,8Z,11Z,14Z,16E)-OH(18)/20:4(8Z,11Z,14Z,17Z)); PC(20:5(5Z,8Z,11Z,14Z,16E)-OH(18)/20:5(5Z,8Z,11Z,14Z,17Z)); PC(20:5(5Z,8Z,11Z,14Z,16E)-OH(18)/22:0); PC(20:5(5Z,8Z,11Z,14Z,16E)-OH(18)/22:1(13Z)); PC(20:5(5Z,8Z,11Z,14Z,16E)-OH(18)/22:2(13Z,16Z)); PC(20:5(5Z,8Z,11Z,14Z,16E)-OH(18)/22:3(10Z,13Z,16Z)); PC(20:5(5Z,8Z,11Z,14Z,16E)-OH(18)/22:4(7Z,10Z,13Z,16Z))

Protein: Membrane-associated phosphatidylinositol transfer protein 1 (gene PITPNM1, UniProt O00562, HMDBP07336, locus 11q13); also called Drosophila retinal degeneration B homolog, NIR-2, PITPnm 1, Phosphatidylinositol transfer protein, membrane-associated 1, Pyk2 N-terminal domain-interacting receptor 2 (part 8 of 12)